One subsystem of blankName (saracardoso/Metabolic_Models), a genome-scale metabolic model of Homo sapiens: 19 reactions and 33 genes.

1. MAR07197
   [protein] + serine → [protein]-L-serine + H2O  (cytosol) Closed in the default model.

2. MAR07436, EC 2.4.1.41
   [protein]-L-serine + UDP-N-acetyl-D-galactosamine → H+ + Tn-antigen + UDP  (Golgi apparatus)
   Genes: GALNT16 or GALNTL5 or GALNT7 or GALNT18 or GALNT3 or GALNT12 or GALNT8 or GALNT15 or GALNT5 or GALNT6 or GALNT1 or GALNT2 or GALNT13 or GALNT14 or GALNT10 or GALNTL6 or GALNT11 or GALNT9 or GALNT17 or GALNT4 or POC1B-GALNT4

3. MAR07174, EC 2.4.1.147
   Tn-antigen + UDP-N-acetylglucosamine → core 3 + H+ + UDP  (Golgi apparatus)
   Genes: B3GNT6

4. MAR07175, EC 2.4.1.148
   core 3 + UDP-N-acetylglucosamine → core 4 + H+ + UDP  (Golgi apparatus)
   Genes: GCNT3 or B3GNT6

5. MAR07180, EC 2.4.1.102
   Tn-antigen + UDP-N-acetylglucosamine → G00031 + H+ + UDP  (Golgi apparatus)
   Genes: GCNT3 or GCNT4 or GCNT1

6. MAR07181, EC 2.4.1.-
   G00031 + UDP-galactose → G00032 + H+ + UDP  (Golgi apparatus)
   Genes: B4GALT5

7. MAR07183, EC 2.4.99.3
   CMP-N-acetylneuraminate + Tn-antigen → CMP + H+ + sialyl-Tn antigen  (Golgi apparatus)
   Genes: ST6GALNAC1

8. MAR07438, EC 2.4.1.122
   Tn-antigen + UDP-galactose → H+ + T-antigen + UDP  (Golgi apparatus)
   Genes: C1GALT1 or C1GALT1C1

9. MAR07171, EC 2.4.99.4
   CMP-N-acetylneuraminate + T-antigen → CMP + H+ + sialyl-T antigen  (Golgi apparatus)
   Genes: ST3GAL1 or ST3GAL4 or ST3GAL2

10. MAR07172, EC 2.4.99.3
   CMP-N-acetylneuraminate + sialyl-T antigen → CMP + disialyl-T antigen + H+  (Golgi apparatus)
   Genes: ST6GALNAC1

11. MAR07440, EC 2.4.1.102
   T-antigen + UDP-N-acetylglucosamine → core 2 + H+ + UDP  (Golgi apparatus)
   Genes: GCNT3 or GCNT4 or GCNT1

12. MAR08255, EC 2.4.1.-
   core 2 + UDP-N-acetylglucosamine → glcnac-alpha-1,4-core 2 + H+ + UDP  (Golgi apparatus)
   Genes: A4GNT Closed in the default model.

13. MAR08254, EC 2.4.1.-
   T-antigen + UDP-N-acetylglucosamine → glcnac-alpha-1,4-core 1 + H+ + UDP  (Golgi apparatus)
   Genes: A4GNT Closed in the default model.

14. MAR08256
   Tn-antigen + UDP-N-acetyl-D-galactosamine → core 5 + H+ + UDP  (Golgi apparatus) Closed in the default model.

15. MAR08257
   Tn-antigen + UDP-N-acetylglucosamine → core 6 + H+ + UDP  (Golgi apparatus)
   Genes: GCNT1 Closed in the default model.

16. MAR08258
   core 6 + UDP-galactose → F1alpha + H+ + UDP  (Golgi apparatus) Closed in the default model.

17. MAR08260
   Tn-antigen + UDP-N-acetyl-D-galactosamine → core 7 + H+ + UDP  (Golgi apparatus) Closed in the default model.

18. MAR08261
   Tn-antigen + UDP-galactose → core 8 + H+ + UDP  (Golgi apparatus) Closed in the default model.

19. Galnac Transferase, Golgi Apparatus, EC 2.4.1.41
   UDP-N-acetyl-D-galactosamine + Protein-Linked Serine Or Threonine Residue (O-Glycosylation Site) → H+ + Tn-antigen + UDP  (Golgi apparatus)
   Genes: GALNT7 or GALNT3 or GALNT12 or GALNT8 or GALNT15 or GALNT5 or GALNT6 or GALNT1 or GALNT2 or GALNT13 or GALNT14 or GALNT10 or GALNT11 or GALNT9 or GALNT4
   Evidence: PMID 10767557, 12417297, 12507512, 12634319, 15147861, 9765313

Genes: ST3GAL1, ST3GAL4, ST3GAL2, ST6GALNAC1, B3GNT6, GCNT3, GCNT4, GCNT1, B4GALT5, GALNT16, GALNTL5, GALNT7, GALNT18, GALNT3, GALNT12, GALNT8, GALNT15, GALNT5, GALNT6, GALNT1, GALNT2, GALNT13, GALNT14, GALNT10, GALNTL6, GALNT11, GALNT9, GALNT17, GALNT4, POC1B-GALNT4, C1GALT1, C1GALT1C1, A4GNT

Subsystem: O-glycan metabolism